Oscillatoria_nigro-viridis_PCC_7112_net_KBase_model (jackmeersman/ComputationalBiologyResearch): beta-Alanine metabolism
Organism: an organism or community that the file does not name
6 reactions and 9 genes.
The model file names no subsystems; reactions are grouped by the subsystem or pathway that their identifiers have in BiGG, VMH, KEGG or MetaCyc, so a group may be only a fragment of its pathway.

1. N-Acetyl-beta-alanine amidohydrolase, EC 3.5.1.21
   H2O + N-Acetyl-beta-alanine ⇌ Acetate + beta-Alanine  (cytosol_0)
   Genes: kb|g.26006.CDS.5555

2. L-Alanine:3-oxopropanoate aminotransferase, EC 2.6.1.18
   L-Alanine + 3-Oxopropanoate ⇌ Pyruvate + beta-Alanine  (cytosol_0)
   Genes: kb|g.26006.CDS.6471

3. 3 aminopropanal NAD oxidoreductase, EC 1.2.1.-, 1.2.1.19, 1.2.1.3
   NADH + 2 H+ + beta-Alanine ⇌ H2O + NAD + 3-Aminopropanal  (cytosol_0)
   Genes: kb|g.26006.CDS.6357 or kb|g.26006.CDS.3743

4. Pantoate beta alanine ligase AMP forming, EC 6.3.2.1
   ATP + beta-Alanine + Pantoate → PPi + AMP + 2 H+ + PAN  (cytosol_0)
   Genes: kb|g.26006.CDS.2989

5. beta alanyl CoA ammonia lyase acryloyl CoA forming, EC 4.3.1.6
   beta-Alanyl-CoA ⇌ NH3 + Acrylyl-CoA  (cytosol_0)
   Genes: kb|g.26006.CDS.7063 or kb|g.26006.CDS.6157 or kb|g.26006.CDS.3984

6. L aspartate 1 carboxy lyase beta alanine forming, EC 4.1.1.11, 4.1.1.15
   L-Aspartate + H+ → CO2 + beta-Alanine  (cytosol_0)
   Genes: kb|g.26006.CDS.2550

Genes: kb|g.26006.CDS.5555, kb|g.26006.CDS.6471, kb|g.26006.CDS.7063, kb|g.26006.CDS.6157, kb|g.26006.CDS.3984, kb|g.26006.CDS.2550, kb|g.26006.CDS.6357, kb|g.26006.CDS.3743, kb|g.26006.CDS.2989